Glycolysis/gluconeogenesis in Haemophilus influenzae NT127
Subsystem of AGORA2 Haemophilus influenzae NT127, a genome-scale metabolic model of Haemophilus influenzae NT127, version 2.01. It holds 22 reactions and 19 genes.
Reactions are grouped by the subsystem they have in other AGORA2 strains.

reaction | equation | compartment | EC | gene rule | PMID
ACS: Acetyl Coenzyme A Synthetase | Acetate + ATP + CoA -> Acetyl-CoA + AMP + Diphosphate | cytoplasm | 6.2.1.1 | - | -
PDHbr: pyruvate dehydrogenase (dihydrolipoamide) reversible | S-Acetyldihydrolipoamide + CoA <-> Acetyl-CoA + dihydrolipoamide | cytoplasm | 2.3.1.12 | HIAG_RS03645 | -
PDHc: pyruvate dehydrogenase (dihydrolipoamide dehydrogenase) | dihydrolipoamide + NAD+ -> H+ + lipoamide + NADH | cytoplasm | 1.8.1.4 | HIAG_RS03650 or HIAG_RS03650 | -
ENO: Enolase | D-Glycerate 2-phosphate <-> H2O + Phosphoenolpyruvate | cytoplasm | 4.2.1.11 | 656913.3.203_3.peg | -
PYK: Pyruvate Kinase | ADP + H+ + Phosphoenolpyruvate -> ATP + Pyruvate | cytoplasm | 2.7.1.40 | 656913.3.666_36.peg | -
LDH_L: L-Lactate Dehydrogenase | L-lactate + NAD+ <-> H+ + NADH + Pyruvate | cytoplasm | 1.1.1.27 | HIAG_RS06400 | -
FRUK: fructose-1-phosphate kinase | ATP + D-Fructose 1-phosphate -> ADP + D-Fructose 1,6-bisphosphate + H+ | cytoplasm | 2.7.1.56 | HIAG_RS05465 and unknown gene | -
FBA: Fructose-Bisphosphate Aldolase | D-Fructose 1,6-bisphosphate <-> Dihydroxyacetone phosphate + Glyceraldehyde 3-phosphate | cytoplasm | 4.1.2.13 | 656913.3.1227_5.peg | -
TPI: Triose-Phosphate Isomerase | Dihydroxyacetone phosphate <-> Glyceraldehyde 3-phosphate | cytoplasm | 5.3.1.1 | 656913.3.1434_45.peg | -
GAPD: Glyceraldehyde-3-Phosphate Dehydrogenase | Glyceraldehyde 3-phosphate + NAD+ + phosphate <-> 3-Phospho-D-glyceroyl phosphate + H+ + NADH | cytoplasm | 1.2.1.12, 1.2.1.59 | - | -
PGK: Phosphoglycerate Kinase | 3-Phospho-D-glycerate + ATP <-> 3-Phospho-D-glyceroyl phosphate + ADP | cytoplasm | 2.7.2.3 | 656913.3.1226_30.peg | -
FBP: Fructose-Bisphosphatase | D-Fructose 1,6-bisphosphate + H2O -> D-Fructose 6-phosphate + phosphate | cytoplasm | 3.1.3.11 | 656913.3.1457_10.peg or 656913.3.595_8.peg | -
G6PI3: beta-D-Glucose 6-phosphate ketol-isomerase | beta-D-glucose 6-phosphate <-> D-Fructose 6-phosphate | cytoplasm | 5.3.1.9 | HIAG_RS05800 | -
PFK: Phosphofructokinase | ATP + D-Fructose 6-phosphate -> ADP + D-Fructose 1,6-bisphosphate + H+ | cytoplasm | 2.7.1.11 | 656913.3.381_22.peg | -
PGI: Glucose-6-Phosphate Isomerase | D-Glucose 6-phosphate <-> D-Fructose 6-phosphate | cytoplasm | 5.3.1.9 | 656913.3.662_27.peg | -
GALM1r: aldose 1-epimerase (glucose), reversible | beta D-glucose <-> D-glucose | cytoplasm | 5.1.3.3 | HIAG_RS04630 or HIAG_RS08620 | -
HEX1: Hexokinase (D-Glucose:ATP) | ATP + D-glucose -> ADP + D-Glucose 6-phosphate + H+ | cytoplasm | 2.7.1.1, 2.7.1.2 | - | -
G6PI: alpha-D-Glucose 6-phosphate ketol-isomerase | D-Glucose 6-phosphate <-> beta-D-glucose 6-phosphate | cytoplasm | 5.3.1.9 | HIAG_RS05800 | -
PGMT: Phosphoglucomutase | D-Glucose 1-phosphate <-> D-Glucose 6-phosphate | cytoplasm | 5.4.2.2, 5.4.2.5, 5.4.2.8 | - | -
GLGC: glucose-1-phosphate adenylyltransferase | ATP + D-Glucose 1-phosphate + H+ -> ADP alpha-D-glucoside(2-) + Diphosphate | cytoplasm | 2.7.7.27 | unknown gene and HIAG_RS03515 | -
PFK_2: Phosphofructokinase | ATP + D-Tagatose 6-phosphate -> ADP + H+ + D-Tagatose 1,6-biphosphate | cytoplasm | 2.7.1.11 | (HIAG_RS05465 and unknown gene) or HIAG_RS07155 | -
PGM: Phosphoglycerate Mutase | D-Glycerate 2-phosphate <-> 3-Phospho-D-glycerate | cytoplasm | 5.4.2.1, 5.4.2.11, 5.4.2.12 | 656913.3.5_33.peg | -